Organism: Homo sapiens
Category: Metabolite Pathway / Metabolic

Reactions and transport:
1. NADH + Dihydroxyacetone phosphate + Hydrogen Ion => NAD + Glycerol 3-phosphate; catalysed by Glycerol-3-phosphate dehydrogenase [NAD(+)], cytoplasmic (GPD1)
2. Palmitoleyl-CoA + Glycerol 3-phosphate => Coenzyme A + LPA(16:1(9Z)/0:0); catalysed by Glycerol-3-phosphate acyltransferase 1, mitochondrial (GPAM)
3. LPA(16:1(9Z)/0:0) + Oleoyl-CoA => Coenzyme A + PA(16:1(9Z)/18:1(9Z)); catalysed by 1-acyl-sn-glycerol-3-phosphate acyltransferase alpha (AGPAT1)
4. PA(16:1(9Z)/18:1(9Z)) + Water => DG(16:1(9Z)/18:1(9Z)/0:0) + Phosphate; catalysed by Phosphatidate phosphatase LPIN1 (LPIN1)
5. DG(16:1(9Z)/18:1(9Z)/0:0) + Erucoyl-CoA => Coenzyme A + TG(16:1(9Z)/18:1(9Z)/22:1(13Z)); catalysed by Diacylglycerol O-acyltransferase 1 (DGAT1)

Linked pathways:
Glycolysis via Dihydroxyacetone phosphate

Proteins:
Glycerol-3-phosphate acyltransferase 1, mitochondrial (GPAM, Q9HCL2); Glycerol-3-phosphate dehydrogenase [NAD(+)], cytoplasmic (GPD1, P21695); 1-acyl-sn-glycerol-3-phosphate acyltransferase alpha (AGPAT1, Q99943); Diacylglycerol O-acyltransferase 1 (DGAT1, O75907); Phosphatidate phosphatase LPIN1 (LPIN1, Q14693)

Metabolites:
Coenzyme A; DG(16:1(9Z)/18:1(9Z)/0:0); Dihydroxyacetone phosphate; Erucoyl-CoA; Glycerol 3-phosphate; Hydrogen Ion; LPA(16:1(9Z)/0:0); NAD; NADH; Oleoyl-CoA; PA(16:1(9Z)/18:1(9Z)); Palmitoleyl-CoA; Phosphate; TG(16:1(9Z)/18:1(9Z)/22:1(13Z)); Water

Description:
A triglyceride (TG, triacylglycerol, TAG, or triacylglyceride) is an ester derived from glycerol and three fatty acids. Triglycerides are the main constituents of body fat in humans and other animals, as well as vegetable fat. They are also present in the blood to enable the bidirectional transference of adipose fat and blood glucose from the liver, and are a major component of human skin oils. (Wikipedia) De novo biosynthesis of triglycerides is also known as the phosphatidic acid pathway, and it is mainly associated with the liver and adipose tissue. All membrane-localized enzymes are coloured dark green in the image. First, dihydroxyacetone phosphate (or glycerone phosphate) from glycolysis is used by the cytosolic enzyme glycerol-3-phosphate dehydrogenase [NAD(+)] to synthesize sn-glycerol 3-phosphate. Second, the mitochondrial outer membrane enzyme glycerol-3-phosphate acyltransferase esterifies an acyl-group to the sn-1 position of sn-glycerol 3-phosphate to form 1-acyl-sn-glycerol 3-phosphate (lysophosphatidic acid or LPA). The next three steps are localized to the endoplasmic reticulum membrane. The enzyme 1-acyl-sn-glycerol-3-phosphate acyltransferase converts LPA into phosphatidic acid (1,2-diacyl-sn-glycerol 3-phosphate) by esterifying an acyl-group to the sn-2 position of the glycerol backbone. Next, magnesium-dependent phosphatidate phosphatase catalyzes the conversion of phosphatidic acid into diacylglycerol. Last, the enzyme diacylglycerol O-acyltransferase synthesizes triacylglycerol from diacylglycerol and a fatty acyl-CoA.

References:
PMID 18238778, PMID 21873652, PMID 16214399, PMID 8944226, PMID 24549054, PMID 7772607, PMID 14702039, PMID 17974005

Pathway: De Novo Triacylglycerol Biosynthesis TG(16:1(9Z)/18:1(9Z)/22:1(13Z)) (SMP0021355, PW022230)